One subsystem of model_modified (SysBioChalmers/EnzymeConstrained_humanModels), a genome-scale metabolic model of Homo sapiens: 5 reactions and 1 gene.

1. HMR_5156
   261 ATP + 3 glycyl-tRNA(gly) + 348 H2O + 3 L-alanyl-tRNA(ala) + L-arginyl-tRNA(arg) + L-asparaginyl-tRNA(asn) + 13 L-aspartyl-tRNA(asp) + L-cysteinyl-tRNA(cys) + 3 L-glutaminyl-tRNA(gln) + 9 L-glutamyl-tRNA(glu) + L-histidyl-tRNA(his) + 8 L-isoleucyl-tRNA(ile) + 10 L-leucyl-tRNA(leu) + 7 L-lysyl-tRNA(lys) + 5 L-methionyl-tRNA(met) + 3 L-phenylalanyl-tRNA(phe) + 5 L-prolyl-tRNA(pro) + 3 L-seryl-tRNA(ser) + L-threonyl-tRNA(thr) + 4 L-tyrosyl-tRNA(tyr) + 6 L-valyl-tRNA(val) → 261 ADP + mitoApo-[ACP] + 261 Pi + 3 tRNA(ala) + tRNA(arg) + tRNA(asn) + 13 tRNA(asp) + tRNA(cys) + 3 tRNA(gln) + 9 tRNA(glu) + 3 tRNA(gly) + tRNA(his) + 8 tRNA(ile) + 10 tRNA(leu) + 7 tRNA(lys) + 5 tRNA(met) + 3 tRNA(phe) + 5 tRNA(pro) + 3 tRNA(ser) + tRNA(thr) + 4 tRNA(tyr) + 6 tRNA(val)  (cytosol)

2. HMR_5166, EC 3.4.24.19
   801 ATP + 11 glycyl-tRNA(gly) + 1068 H2O + 23 L-alanyl-tRNA(ala) + 17 L-arginyl-tRNA(arg) + 5 L-asparaginyl-tRNA(asn) + 16 L-aspartyl-tRNA(asp) + 19 L-glutaminyl-tRNA(gln) + 30 L-glutamyl-tRNA(glu) + 6 L-histidyl-tRNA(his) + 41 L-leucyl-tRNA(leu) + 22 L-lysyl-tRNA(lys) + 4 L-methionyl-tRNA(met) + 8 L-phenylalanyl-tRNA(phe) + 10 L-prolyl-tRNA(pro) + 16 L-seryl-tRNA(ser) + 12 L-threonyl-tRNA(thr) + 5 L-tryptophanyl-tRNA(trp) + 7 L-tyrosyl-tRNA(tyr) + 15 L-valyl-tRNA(val) → 801 ADP + apoA1 + 801 Pi + 23 tRNA(ala) + 17 tRNA(arg) + 5 tRNA(asn) + 16 tRNA(asp) + 19 tRNA(gln) + 30 tRNA(glu) + 11 tRNA(gly) + 6 tRNA(his) + 41 tRNA(leu) + 22 tRNA(lys) + 4 tRNA(met) + 8 tRNA(phe) + 10 tRNA(pro) + 16 tRNA(ser) + 12 tRNA(thr) + 5 tRNA(trp) + 7 tRNA(tyr) + 15 tRNA(val)  (cytosol)
   Genes: BMP1

3. HMR_5169
   855 ATP + 21 glycyl-tRNA(gly) + 1140 H2O + 21 L-alanyl-tRNA(ala) + 20 L-arginyl-tRNA(arg) + 11 L-asparaginyl-tRNA(asn) + 10 L-aspartyl-tRNA(asp) + 5 L-cysteinyl-tRNA(cys) + 17 L-glutaminyl-tRNA(gln) + 22 L-glutamyl-tRNA(glu) + 6 L-histidyl-tRNA(his) + 10 L-isoleucyl-tRNA(ile) + 31 L-leucyl-tRNA(leu) + 19 L-lysyl-tRNA(lys) + 12 L-methionyl-tRNA(met) + 6 L-phenylalanyl-tRNA(phe) + 12 L-prolyl-tRNA(pro) + 20 L-seryl-tRNA(ser) + 12 L-threonyl-tRNA(thr) + 5 L-tryptophanyl-tRNA(trp) + 4 L-tyrosyl-tRNA(tyr) + 21 L-valyl-tRNA(val) → 855 ADP + 855 Pi + STAR + 21 tRNA(ala) + 20 tRNA(arg) + 11 tRNA(asn) + 10 tRNA(asp) + 5 tRNA(cys) + 17 tRNA(gln) + 22 tRNA(glu) + 21 tRNA(gly) + 6 tRNA(his) + 10 tRNA(ile) + 31 tRNA(leu) + 19 tRNA(lys) + 12 tRNA(met) + 6 tRNA(phe) + 12 tRNA(pro) + 20 tRNA(ser) + 12 tRNA(thr) + 5 tRNA(trp) + 4 tRNA(tyr) + 21 tRNA(val)  (cytosol)

4. HMR_5171
   975 ATP + 28 glycyl-tRNA(gly) + 1300 H2O + 38 L-alanyl-tRNA(ala) + 23 L-arginyl-tRNA(arg) + 5 L-asparaginyl-tRNA(asn) + 14 L-aspartyl-tRNA(asp) + 6 L-cysteinyl-tRNA(cys) + 7 L-glutaminyl-tRNA(gln) + 15 L-glutamyl-tRNA(glu) + 10 L-histidyl-tRNA(his) + 6 L-isoleucyl-tRNA(ile) + 37 L-leucyl-tRNA(leu) + 14 L-lysyl-tRNA(lys) + 14 L-methionyl-tRNA(met) + 10 L-phenylalanyl-tRNA(phe) + 26 L-prolyl-tRNA(pro) + 25 L-seryl-tRNA(ser) + 10 L-threonyl-tRNA(thr) + 3 L-tryptophanyl-tRNA(trp) + 14 L-tyrosyl-tRNA(tyr) + 20 L-valyl-tRNA(val) → 975 ADP + apocytochrome-C + 975 Pi + 38 tRNA(ala) + 23 tRNA(arg) + 5 tRNA(asn) + 14 tRNA(asp) + 6 tRNA(cys) + 7 tRNA(gln) + 15 tRNA(glu) + 28 tRNA(gly) + 10 tRNA(his) + 6 tRNA(ile) + 37 tRNA(leu) + 14 tRNA(lys) + 14 tRNA(met) + 10 tRNA(phe) + 26 tRNA(pro) + 25 tRNA(ser) + 10 tRNA(thr) + 3 tRNA(trp) + 14 tRNA(tyr) + 20 tRNA(val)  (cytosol)

Boundary reactions, cytosol, closed by default: [protein].

Subsystem: Protein assembly